One subsystem of Model Exported from COBRA Toolbox (emilpaulitz/PCM), a genome-scale metabolic model of an organism or community that the file does not name: 37 reactions and 15 genes.

- L-Threonine + 0.00837764 prot_G00825 → 2-Oxobutanoate + Ammonia in the chloroplast. L-threonine ammonia-lyase (2-oxobutanoate-forming) (EC 4.3.1.19), encoded by ATws_4_3G18870.
- Nicotinamide adenine dinucleotide - reduced + 2 H+, proton + 2-Oxobutanoate + CO2, carbon dioxide + 1.34583 prot_Q9SA14 → D-erythro-3-Methylmalate + Nicotinamide adenine dinucleotide in the chloroplast. (2R,3S)-3-methylmalate:NAD+ oxidoreductase (EC 1.1.1.85), encoded by At1g31180.
- D-erythro-3-Methylmalate + Nicotinamide adenine dinucleotide + 1.34583 prot_Q9SA14 → Nicotinamide adenine dinucleotide - reduced + 2 H+, proton + 2-Oxobutanoate + CO2, carbon dioxide in the chloroplast. (2R,3S)-3-methylmalate:NAD+ oxidoreductase (reversible) (EC 1.1.1.85), encoded by At1g31180.
- Pyruvate + ThPP, Thiamine pyrophosphate + H+, proton + 0.0345776 prot_G00756 → 2-(alpha-Hydroxyethyl)thiamine diphosphate + CO2, carbon dioxide in the chloroplast. AL synthase (EC 2.2.1.6, 1.2.4.1), encoded by ATws_4_3G43950.
- Nicotinamide adenine dinucleotide - reduced + 2 H+, proton + 2-Oxobutanoate + CO2, carbon dioxide + 1.33122 prot_P93832 → D-erythro-3-Methylmalate + Nicotinamide adenine dinucleotide in the chloroplast. (2R,3S)-3-methylmalate:NAD+ oxidoreductase (EC 1.1.1.85), encoded by At1g80560.
- D-erythro-3-Methylmalate + Nicotinamide adenine dinucleotide + 1.33122 prot_P93832 → Nicotinamide adenine dinucleotide - reduced + 2 H+, proton + 2-Oxobutanoate + CO2, carbon dioxide in the chloroplast. (2R,3S)-3-methylmalate:NAD+ oxidoreductase (reversible) (EC 1.1.1.85), encoded by At1g80560.
- Nicotinamide adenine dinucleotide - reduced + 2 H+, proton + 2-Oxobutanoate + CO2, carbon dioxide + 1.35549 prot_Q9FMT1 → D-erythro-3-Methylmalate + Nicotinamide adenine dinucleotide in the chloroplast. (2R,3S)-3-methylmalate:NAD+ oxidoreductase (EC 1.1.1.85), encoded by At5g14200.
- D-erythro-3-Methylmalate + Nicotinamide adenine dinucleotide + 1.35549 prot_Q9FMT1 → Nicotinamide adenine dinucleotide - reduced + 2 H+, proton + 2-Oxobutanoate + CO2, carbon dioxide in the chloroplast. (2R,3S)-3-methylmalate:NAD+ oxidoreductase (reversible) (EC 1.1.1.85), encoded by At5g14200.
- alpha-Ketoglutarate, 2-Oxoglutarate + H+, proton + L-Isoleucine + 0.0598643 prot_G00666 → Glutamate + (S)-3-Methyl-2-oxopentanoic acid in the chloroplast. L-Isoleucine:2-oxoglutarate aminotransferase (EC 2.6.1.42), encoded by ATws_4_3G45020.
- Glutamate + 4-Methyl-2-oxopentanoate + 0.148806 prot_G00666 → alpha-Ketoglutarate, 2-Oxoglutarate + L-Leucine in the chloroplast. L-Leucine:2-oxoglutarate aminotransferase (reversible) (EC 2.6.1.42), encoded by ATws_4_3G45020.
- alpha-Ketoglutarate, 2-Oxoglutarate + L-Leucine + 0.0860859 prot_G00666 → Glutamate + 4-Methyl-2-oxopentanoate in the chloroplast. L-Leucine:2-oxoglutarate aminotransferase (EC 2.6.1.42), encoded by ATws_4_3G45020.
- Glutamate + 3-Methyl-2-oxobutanoate + 0.0598643 prot_G00666 → alpha-Ketoglutarate, 2-Oxoglutarate + L-Valine in the chloroplast. L-Valine:2-oxoglutarate aminotransferase (reversible) (EC 2.6.1.42), encoded by ATws_4_3G45020.
- alpha-Ketoglutarate, 2-Oxoglutarate + L-Valine + 0.0846861 prot_G00666 → Glutamate + 3-Methyl-2-oxobutanoate in the chloroplast. L-Valine:2-oxoglutarate aminotransferase (EC 2.6.1.42), encoded by ATws_4_3G45020.
- Glutamate + (S)-3-Methyl-2-oxopentanoic acid + 0.0598643 prot_G00666 → alpha-Ketoglutarate, 2-Oxoglutarate + H+, proton + L-Isoleucine in the chloroplast. L-Isoleucine:2-oxoglutarate aminotransferase (reversible) (EC 2.6.1.42), encoded by ATws_4_3G45020.
- 2 H+, proton + alpha-Isopropylmalate + 7.76034e-05 prot_G00577 + 0.000159793 prot_G01127 → H2O, water + 2-Isopropylmaleate in the chloroplast. 2-Isopropylmalate hydro-lyase (EC 4.2.1.33), encoded by ATws_4_2G41710 and ATws_4_4G21670.
- H2O, water + [FA0705] CoA 2:0 [Acetyl coenzyme A] + 3-Methyl-2-oxobutanoate + 0.0353426 prot_G00374 → H+, proton + alpha-Isopropylmalate + Coenzyme A in the chloroplast. acetyl-CoA:3-methyl-2-oxobutanoate C-acetyltransferase (thioester-hydrolysing, carboxymethyl-forming); (EC 2.3.3.13), encoded by ATws_4_1G27240.
- 2 H+, proton + (2R,3S)-3-Isopropylmalate + 7.76034e-05 prot_G00577 + 0.000159793 prot_G01127 → H2O, water + 2-Isopropylmaleate in the chloroplast. 3-Isopropylmalate hydro-lyase (EC 4.2.1.33), encoded by ATws_4_2G41710 and ATws_4_4G21670.
- H2O, water + [FA0705] CoA 2:0 [Acetyl coenzyme A] + 3-Methyl-2-oxobutanoate + 0.034979 prot_G00131 → H+, proton + alpha-Isopropylmalate + Coenzyme A in the chloroplast. acetyl-CoA:3-methyl-2-oxobutanoate C-acetyltransferase (thioester-hydrolysing, carboxymethyl-forming); (EC 2.3.3.13), encoded by ATws_4_1G66770.
- H+, proton + (2R,3S)-3-Isopropylmalate + Nicotinamide adenine dinucleotide + 1.10641 prot_G00409 → Nicotinamide adenine dinucleotide - reduced + (2S)-2-Isopropyl-3-oxosuccinate in the chloroplast. (2R,3S)-3-isopropylmalate:NAD+ oxidoreductase (EC 1.1.1.85), encoded by ATws_4_1G72990.
- (2S)-2-Isopropyl-3-oxosuccinate + 1.10641 prot_G00409 → H+, proton + 4-Methyl-2-oxopentanoate + CO2, carbon dioxide in the chloroplast. 2-Oxo-4-methyl-3-carboxypentanoate decarboxylation (EC 1.1.1.85), encoded by ATws_4_1G72990.
- Nicotinamide adenine dinucleotide phosphate - reduced + H+, proton + 3-Hydroxy-3-methyl-2-oxobutanoic acid + 3.27932 prot_G00875 → Nicotinamide adenine dinucleotide phosphate + (R)-2,3-dihydroxy-3-methylbutanoate in the chloroplast. (R)-2,3-Dihydroxy-3-methylbutanoate:NADP+ oxidoreductase (isomerizing) (reversible) (EC 1.1.1.86), encoded by ATws_4_3G53660.
- Nicotinamide adenine dinucleotide phosphate + (R)-2,3-dihydroxy-3-methylbutanoate + 3.27932 prot_G00875 → Nicotinamide adenine dinucleotide phosphate - reduced + H+, proton + 3-Hydroxy-3-methyl-2-oxobutanoic acid in the chloroplast. (R)-2,3-Dihydroxy-3-methylbutanoate:NADP+ oxidoreductase (isomerizing) (EC 1.1.1.86), encoded by ATws_4_3G53660.
- Nicotinamide adenine dinucleotide phosphate - reduced + H+, proton + (R)-3-Hydroxy-3-methyl-2-oxopentanoate + 3.27932 prot_G00875 → Nicotinamide adenine dinucleotide phosphate + (R)-2,3-Dihydroxy-3-methylpentanoate in the chloroplast. (R)-2,3-Dihydroxy-3-methylpentanoate:NADP+ oxidoreductase (isomerizing) (reversible) (EC 1.1.1.86), encoded by ATws_4_3G53660.
- Nicotinamide adenine dinucleotide phosphate + (R)-2,3-Dihydroxy-3-methylpentanoate + 3.27932 prot_G00875 → Nicotinamide adenine dinucleotide phosphate - reduced + H+, proton + (R)-3-Hydroxy-3-methyl-2-oxopentanoate in the chloroplast. (R)-2,3-Dihydroxy-3-methylpentanoate:NADP+ oxidoreductase (isomerizing) (EC 1.1.1.86), encoded by ATws_4_3G53660.
- H2O, water + Pyruvate + [FA0705] CoA 2:0 [Acetyl coenzyme A] + H+, proton + 0.447296 prot_standard → (R)-2-Methylmalate + Coenzyme A in the chloroplast. rxn05109 (EC 2.3.3.21), no gene assigned. Evidence and GPR from Uniprot or BRENDA
- (R)-2-Methylmalate + 0.447296 prot_standard → H2O, water + 2-Methylmaleate in the chloroplast. (R)-2-methylmalate hydro-lyase (2-methylmaleate-forming) (EC 4.2.1.35), no gene assigned. Evidence and GPR from Uniprot or BRENDA
- H2O, water + [FA0705] CoA 2:0 [Acetyl coenzyme A] + 3-Methyl-2-oxobutanoate + 0.0482685 prot_G01547 → H+, proton + alpha-Isopropylmalate + Coenzyme A in the chloroplast. acetyl-CoA:3-methyl-2-oxobutanoate C-acetyltransferase (thioester-hydrolysing, carboxymethyl-forming); (EC 2.3.3.13), encoded by ATws_4_5G29630.
- Pyruvate + 2 H+, proton + 2-Oxobutanoate + 1.04377 prot_G00756 → (S)-2-Aceto-2-hydroxybutanoate + CO2, carbon dioxide in the chloroplast. pyruvate:2-oxobutanoate acetaldehydetransferase (decarboxylating) (EC 2.2.1.6), encoded by ATws_4_3G43950.
- (S)-2-Aceto-2-hydroxybutanoate + 3.27932 prot_G00875 → (R)-3-Hydroxy-3-methyl-2-oxopentanoate in the chloroplast. (S)-2-Aceto-2-hydroxybutanoate:NADP+ oxidoreductase (isomerizing) (EC 1.1.1.86), encoded by ATws_4_3G53660.
- (R)-3-Hydroxy-3-methyl-2-oxopentanoate + 3.27932 prot_G00875 → (S)-2-Aceto-2-hydroxybutanoate in the chloroplast. (S)-2-Aceto-2-hydroxybutanoate:NADP+ oxidoreductase (isomerizing) (reversible) (EC 1.1.1.86), encoded by ATws_4_3G53660.
- H2O, water + [FA0705] CoA 2:0 [Acetyl coenzyme A] + 3-Methyl-2-oxobutanoate + 0.0284204 prot_G01203 → H+, proton + alpha-Isopropylmalate + Coenzyme A in the chloroplast. acetyl-CoA:3-methyl-2-oxobutanoate C-acetyltransferase (thioester-hydrolysing, carboxymethyl-forming); (EC 2.3.3.13), encoded by ATws_4_5G29640.
- H2O, water + 2-Methylmaleate + 0.447296 prot_standard → D-erythro-3-Methylmalate in the chloroplast. 2-methylmaleate hydratase; (EC 4.2.1.35), no gene assigned. Evidence and GPR from Uniprot or BRENDA
- H2O, water + 2-Isopropylmaleate + 7.76034e-05 prot_G00577 + 0.000159793 prot_G01127 → 2 H+, proton + alpha-Isopropylmalate in the chloroplast. 2-Isopropylmalate hydro-lyase (reversible) (EC 4.2.1.33), encoded by ATws_4_2G41710 and ATws_4_4G21670.
- H2O, water + 2-Isopropylmaleate + 7.76034e-05 prot_G00577 + 0.000159793 prot_G01127 → 2 H+, proton + (2R,3S)-3-Isopropylmalate in the chloroplast. 3-Isopropylmalate hydro-lyase (reversible) (EC 4.2.1.33), encoded by ATws_4_2G41710 and ATws_4_4G21670.
- H2O, water + 3-Methyl-2-oxobutanoate + 0.599089 prot_G00938 → (R)-2,3-dihydroxy-3-methylbutanoate in the chloroplast. (R)-2,3-Dihydroxy-3-methylbutanoate hydro-lyase (reversible) (EC 4.2.1.9), encoded by ATws_4_3G32930.
- (R)-2,3-dihydroxy-3-methylbutanoate + 0.599089 prot_G00938 → H2O, water + 3-Methyl-2-oxobutanoate in the chloroplast. (R)-2,3-Dihydroxy-3-methylbutanoate hydro-lyase (EC 4.2.1.9), encoded by ATws_4_3G32930.
- (R)-2,3-Dihydroxy-3-methylpentanoate + 0.599089 prot_G00938 → H2O, water + (S)-3-Methyl-2-oxopentanoic acid in the chloroplast. (R)-2,3-Dihydroxy-3-methylpentanoate hydro-lyase (EC 4.2.1.9), encoded by ATws_4_3G32930.

Genes: ATws_4_3G43950, At1g31180, At1g80560, At5g14200, ATws_4_3G18870, ATws_4_3G45020, ATws_4_1G27240, ATws_4_1G66770, ATws_4_5G29630, ATws_4_5G29640, ATws_4_1G72990, ATws_4_2G41710, ATws_4_4G21670, ATws_4_3G53660, ATws_4_3G32930

Subsystem: Valine, leucine and isoleucine biosynthesis